Biotin metabolism in [Ruminococcus] sp. 2789STDY5608817 / [Eubacterium] sp. 2789STDY5834872 (metagenomic species pangenome msp_0655)
Subsystem of Gut microbiome atlas model msp_0655, a genome-scale metabolic model of [Ruminococcus] sp. 2789STDY5608817 / [Eubacterium] sp. 2789STDY5834872 (metagenomic species pangenome msp_0655). It holds 3 reactions.
The model file names no subsystems; reactions are grouped by the subsystem or pathway that their identifiers have in BiGG, VMH, KEGG or MetaCyc, so a group may be only a fragment of its pathway.

1. Biotin:CoA ligase (AMP-forming), EC 6.2.1.11, 6.3.4.9, 6.3.4.10, 6.3.4.11, 6.3.4.15
   PPi + Biotinyl-5-AMP → ATP + H+ + BIOT  (cytosol)

2. 6-Carboxyhyxanoate:CoA ligase (AMP-forming), EC 6.2.1.14
   ATP + CoA + H+ + Pimelate → PPi + AMP + Pimeloyl-CoA  (cytosol)

3. Biotinyl-5'-AMP:apo-[carboxylase] ligase (AMP-forming), EC 6.3.4.9, 6.3.4.10, 6.3.4.11, 6.3.4.15
   Biotinyl-5-AMP + Apo-[carboxylase] → AMP + Holo-[carboxylase]  (cytosol)